One subsystem of BPE_RA11 (Devlin-Moyer/macaw), a genome-scale metabolic model of an organism or community that the file does not name: 3 reactions and 5 genes.

- 2-oxoglutarate + N-acetyl-L-ornithine <=> N-acetyl-L-glutamate 5-semialdehyde + L-glutamate in the system. N-acetylornithine aminotransferase;acetylornithine transaminase (EC 2.6.1.11), encoded by BP0451 or BP3539.
- acetyl-CoA + L-glutamate <=> N-acetyl-L-glutamate + CoA + H+ in the system. acetylglutamate synthase;L-glutamate N-acetyltransferase;N-acetylglutamate synthase (EC 2.3.1.1), encoded by BP2335.
- N-acetyl-L-ornithine + H2O <=> acetate + L-ornithine in the system. N-acetylornithinase;acetylornithine deacetylase (EC 3.5.1.16), encoded by BP0655 or BP3588.

Genes: BP2335, BP0451, BP3539, BP0655, BP3588

Subsystem: L-ornithine biosynthesis I